AAA027D23_SEED_model (celawson87/reverseEcology): Exchange and demand reactions
Organism: an organism or community that the file does not name
43 reactions.

Boundary reactions, extracellular_0, both ways: met-L-ala-L; L-Valine; Ala-Leu; Thyminose; Gly-Cys; Phosphate; Gly-Tyr; Spermidine; Cys-Gly; ala-L-glu-L; gly-asp-L; Ala-His; Gly-Leu; D-Ribose; ala-L-asp-L; Ala-Gln; L-Isoleucine; NH3; L-Leucine; Fe2+; Cl-; gly-glu-L; Gly-Gln; gly-asn-L; Cd2+; Hg2+; Sulfate; L-alanylglycine; Na+; Gly-Met; Cu2+; Pb; Gly-Phe; Urea; Putrescine; ala-L-Thr-L; gly-pro-L; Mg; fe3; H2O; CO2; O2.

Boundary reactions, cytosol_0, both ways: Biomass.